One subsystem of Aliivibrio_sp_A13_bc59_testmultiplegenomes (TheMEMOLab/SalmonMicrobialGenomeAtlas_SMGA), a genome-scale metabolic model of an organism or community that the file does not name: 18 reactions and 19 genes.

- Citrate ⇌ cis-Aconitate + H2O in the cytosol. aconitase (half-reaction A, Citrate hydro-lyase) (EC 4.2.1.3), encoded by Aliivibrio_sp._A13_bc59__testmultiplegenomes.RAST.CDS.2742.
- cis-Aconitate + H2O ⇌ Isocitrate in the cytosol. aconitase (half-reaction B, Isocitrate hydro-lyase) (EC 4.2.1.3), encoded by Aliivibrio_sp._A13_bc59__testmultiplegenomes.RAST.CDS.2742.
- Isocitrate → glyoxylate + Succinate in the cytosol. Isocitrate lyase (EC 4.1.3.1), encoded by Aliivibrio_sp._A13_bc59__testmultiplegenomes.RAST.CDS.1725.
- FAD + Succinate ⇌ FADH2 + Fumarate in the cytosol. succinate dehydrogenase (EC 1.3.5.1), encoded by Aliivibrio_sp._A13_bc59__testmultiplegenomes.RAST.CDS.393 or Aliivibrio_sp._A13_bc59__testmultiplegenomes.RAST.CDS.392 or Aliivibrio_sp._A13_bc59__testmultiplegenomes.RAST.CDS.2082 or Aliivibrio_sp._A13_bc59__testmultiplegenomes.RAST.CDS.2083.
- Fumarate + Menaquinol 8 → Menaquinone 8 + Succinate in the cytosol. fumarate reductase, encoded by Aliivibrio_sp._A13_bc59__testmultiplegenomes.RAST.CDS.2082 and Aliivibrio_sp._A13_bc59__testmultiplegenomes.RAST.CDS.393 and Aliivibrio_sp._A13_bc59__testmultiplegenomes.RAST.CDS.392 and Aliivibrio_sp._A13_bc59__testmultiplegenomes.RAST.CDS.2083.
- Ubiquinone-8 + Succinate → Fumarate + Ubiquinol-8 in the cytosol. succinate dehydrogenase (irreversible), encoded by Aliivibrio_sp._A13_bc59__testmultiplegenomes.RAST.CDS.2080 or (Aliivibrio_sp._A13_bc59__testmultiplegenomes.RAST.CDS.2082 and Aliivibrio_sp._A13_bc59__testmultiplegenomes.RAST.CDS.392 and Aliivibrio_sp._A13_bc59__testmultiplegenomes.RAST.CDS.393 and Aliivibrio_sp._A13_bc59__testmultiplegenomes.RAST.CDS.2083) or Aliivibrio_sp._A13_bc59__testmultiplegenomes.RAST.CDS.395 or Aliivibrio_sp._A13_bc59__testmultiplegenomes.RAST.CDS.394 or Aliivibrio_sp._A13_bc59__testmultiplegenomes.RAST.CDS.2081.
- 2-Demethylmenaquinol 8 + Fumarate → 2-Demethylmenaquinone 8 + Succinate in the cytosol. fumarate reductase (EC 1.3.99.1), encoded by Aliivibrio_sp._A13_bc59__testmultiplegenomes.RAST.CDS.2083 and Aliivibrio_sp._A13_bc59__testmultiplegenomes.RAST.CDS.393 and Aliivibrio_sp._A13_bc59__testmultiplegenomes.RAST.CDS.392 and Aliivibrio_sp._A13_bc59__testmultiplegenomes.RAST.CDS.2082.
- ATP + CoA + Succinate ⇌ ADP + phosphate + Succinyl-CoA in the cytosol. succinyl-CoA synthetase (ADP-forming) (EC 6.2.1.5), encoded by Aliivibrio_sp._A13_bc59__testmultiplegenomes.RAST.CDS.398 and Aliivibrio_sp._A13_bc59__testmultiplegenomes.RAST.CDS.399.
- dihydrolipoamide + Succinyl-CoA → S-Succinyldihydrolipoamide + CoA in the cytosol. succinyl-CoA:enzyme N6-(dihydrolipoyl)lysine S-succinyltransferase, irreversible, encoded by Aliivibrio_sp._A13_bc59__testmultiplegenomes.RAST.CDS.397.
- 3-Carboxy-1-hydroxypropyl-ThPP + lipoamide ⇌ S-Succinyldihydrolipoamide + Thiamine diphosphate in the cytosol. 3-Carboxy-1-hydroxypropyl-ThPP:lipoamide, encoded by Aliivibrio_sp._A13_bc59__testmultiplegenomes.RAST.CDS.396.
- 2-Oxoglutarate + H+ + Thiamine diphosphate → 3-Carboxy-1-hydroxypropyl-ThPP + CO2 in the cytosol. 2-oxoglutarate dehydrogenase, encoded by Aliivibrio_sp._A13_bc59__testmultiplegenomes.RAST.CDS.396.
- Fumarate + Ubiquinol-8 → Ubiquinone-8 + Succinate in the cytosol. fumarate reductase, no gene assigned.
- Fumarate + H2O ⇌ L-malate in the cytosol. Fumarase (EC 4.2.1.2), encoded by Aliivibrio_sp._A13_bc59__testmultiplegenomes.RAST.CDS.765.
- L-malate + NAD+ ⇌ H+ + NADH + Oxaloacetate in the cytosol. Malate Dehydrogenase (EC 1.1.1.299, 1.1.1.37), encoded by Aliivibrio_sp._A13_bc59__testmultiplegenomes.RAST.CDS.2583.
- Citrate + CoA + H+ ⇌ Acetyl-CoA + H2O + Oxaloacetate in the cytosol. Oxaloacetate synthase, reversible, encoded by Aliivibrio_sp._A13_bc59__testmultiplegenomes.RAST.CDS.391.
- ATP + Oxaloacetate → ADP + CO2 + Phosphoenolpyruvate in the cytosol. phosphoenolpyruvate carboxykinase (EC 4.1.1.49), encoded by Aliivibrio_sp._A13_bc59__testmultiplegenomes.RAST.CDS.2225.
- L-malate + NAD+ → CO2 + NADH + Pyruvate in the cytosol. malic enzyme (NAD) (EC 1.1.1.38, 1.1.1.39), encoded by Aliivibrio_sp._A13_bc59__testmultiplegenomes.RAST.CDS.1238.
- FADH2 + Ubiquinone-8 ⇌ FAD + Ubiquinol-8 in the cytosol. succinate dehyrdogenase, encoded by Aliivibrio_sp._A13_bc59__testmultiplegenomes.RAST.CDS.392 or Aliivibrio_sp._A13_bc59__testmultiplegenomes.RAST.CDS.393.

Genes: Aliivibrio_sp._A13_bc59__testmultiplegenomes.RAST.CDS.396, Aliivibrio_sp._A13_bc59__testmultiplegenomes.RAST.CDS.2742, Aliivibrio_sp._A13_bc59__testmultiplegenomes.RAST.CDS.2082, Aliivibrio_sp._A13_bc59__testmultiplegenomes.RAST.CDS.393, Aliivibrio_sp._A13_bc59__testmultiplegenomes.RAST.CDS.392, Aliivibrio_sp._A13_bc59__testmultiplegenomes.RAST.CDS.2083, Aliivibrio_sp._A13_bc59__testmultiplegenomes.RAST.CDS.765, Aliivibrio_sp._A13_bc59__testmultiplegenomes.RAST.CDS.1725, Aliivibrio_sp._A13_bc59__testmultiplegenomes.RAST.CDS.2583, Aliivibrio_sp._A13_bc59__testmultiplegenomes.RAST.CDS.1238, Aliivibrio_sp._A13_bc59__testmultiplegenomes.RAST.CDS.391, Aliivibrio_sp._A13_bc59__testmultiplegenomes.RAST.CDS.2225, Aliivibrio_sp._A13_bc59__testmultiplegenomes.RAST.CDS.2080, Aliivibrio_sp._A13_bc59__testmultiplegenomes.RAST.CDS.395, Aliivibrio_sp._A13_bc59__testmultiplegenomes.RAST.CDS.394, Aliivibrio_sp._A13_bc59__testmultiplegenomes.RAST.CDS.2081, Aliivibrio_sp._A13_bc59__testmultiplegenomes.RAST.CDS.398, Aliivibrio_sp._A13_bc59__testmultiplegenomes.RAST.CDS.399, Aliivibrio_sp._A13_bc59__testmultiplegenomes.RAST.CDS.397

Subsystem: Citric acid cycle